A KEGG organism pathway
Organism: Mycolicibacterium vaccae (Prokaryotes > Bacteria > Actinomycetota > Mycolicibacterium)
The steps and any description are KEGG's general ones. This genome's genes are matched to them by orthology.

Reaction sequence 1:
(1) Pyruvate => (S)-2-Acetolactate. (S)-2-Acetolactate + CO2 <=> 2 Pyruvate (R00226, EC 2.2.1.6). Catalysed by acetolactate synthase I/II/III large subunit: MYVA_0157, MYVA_2010; acetolactate synthase I/III small subunit: ilvH (MYVA_2011).
(2) (S)-2-Acetolactate <=> 3-Hydroxy-3-methyl-2-oxobutanoic acid (R05071, EC 1.1.1.86). Catalysed by ketol-acid reductoisomerase: MYVA_2012.
(3) 3-Hydroxy-3-methyl-2-oxobutanoic acid => (R)-2,3-Dihydroxy-3-methylbutanoate. (R)-2,3-Dihydroxy-3-methylbutanoate + NADP+ <=> 3-Hydroxy-3-methyl-2-oxobutanoic acid + NADPH + H+ (R04440, EC 1.1.1.86). Catalysed by ketol-acid reductoisomerase: MYVA_2012.
  Alternative to steps 2-3: (S)-2-Acetolactate => (R)-2,3-Dihydroxy-3-methylbutanoate. (R)-2,3-Dihydroxy-3-methylbutanoate + NADP+ <=> (S)-2-Acetolactate + NADPH + H+ (R04439, EC 1.1.1.86). Catalysed by ketol-acid reductoisomerase: MYVA_2012.
(4) (R)-2,3-Dihydroxy-3-methylbutanoate => 3-Methyl-2-oxobutanoic acid. (R)-2,3-Dihydroxy-3-methylbutanoate <=> 3-Methyl-2-oxobutanoic acid + H2O (R04441, EC 4.2.1.9). Catalysed by dihydroxy-acid dehydratase: MYVA_0168, MYVA_0948, ilvD (MYVA_4465).
(5) 3-Methyl-2-oxobutanoic acid <=> L-Valine. L-Valine + 2-Oxoglutarate <=> 3-Methyl-2-oxobutanoic acid + L-Glutamate (R01214, EC 2.6.1.42). Catalysed by branched-chain amino acid aminotransferase: MYVA_3521.
(6) New starting compound: 2-Oxobutanoate => (S)-2-Aceto-2-hydroxybutanoate. Pyruvate + 2-Oxobutanoate <=> (S)-2-Aceto-2-hydroxybutanoate + CO2 (R08648, EC 2.2.1.6). Catalysed by acetolactate synthase I/II/III large subunit: MYVA_0157, MYVA_2010; acetolactate synthase I/III small subunit: ilvH.
(7) (S)-2-Aceto-2-hydroxybutanoate <=> (R)-3-Hydroxy-3-methyl-2-oxopentanoate (R05069, EC 1.1.1.86). Catalysed by ketol-acid reductoisomerase: MYVA_2012.
(8) (R)-3-Hydroxy-3-methyl-2-oxopentanoate => (R)-2,3-Dihydroxy-3-methylpentanoate. (R)-2,3-Dihydroxy-3-methylpentanoate + NADP+ <=> (R)-3-Hydroxy-3-methyl-2-oxopentanoate + NADPH + H+ (R05068, EC 1.1.1.86). Catalysed by ketol-acid reductoisomerase: MYVA_2012.
(9) (R)-2,3-Dihydroxy-3-methylpentanoate => (S)-3-Methyl-2-oxopentanoic acid. (R)-2,3-Dihydroxy-3-methylpentanoate <=> (S)-3-Methyl-2-oxopentanoic acid + H2O (R05070, EC 4.2.1.9). Catalysed by dihydroxy-acid dehydratase: MYVA_0168, MYVA_0948, ilvD.
(10) (S)-3-Methyl-2-oxopentanoic acid <=> L-Isoleucine. L-Isoleucine + 2-Oxoglutarate <=> (S)-3-Methyl-2-oxopentanoic acid + L-Glutamate (R02199, EC 2.6.1.42). Catalysed by branched-chain amino acid aminotransferase: MYVA_3521.

Reaction sequence 2:
(1) Oxaloacetate + Acetyl-CoA => Citrate. Citrate + CoA <=> Acetyl-CoA + H2O + Oxaloacetate (R00351, EC 2.3.3.1). Catalysed by citrate synthase: gltA (MYVA_4830), citA (MYVA_4833).
(2) Citrate => Isocitrate. Citrate <=> cis-Aconitate + H2O (R01325, EC 4.2.1.3). Catalysed by aconitate hydratase: acnA (MYVA_2642). Then: Isocitrate <=> cis-Aconitate + H2O (R01900, EC 4.2.1.3). Catalysed by aconitate hydratase: acnA. Alternatively: Citrate <=> Isocitrate (R01324, EC 4.2.1.3). Catalysed by aconitate hydratase: acnA.
(3) Isocitrate => 2-Oxoglutarate. Isocitrate + NADP+ <=> Oxalosuccinate + NADPH + H+ (R01899, EC 1.1.1.42). Catalysed by isocitrate dehydrogenase: MYVA_2876. Then: Oxalosuccinate <=> 2-Oxoglutarate + CO2 (R00268, EC 1.1.1.42). Catalysed by isocitrate dehydrogenase: MYVA_2876. Alternatively: Isocitrate + NADP+ <=> 2-Oxoglutarate + CO2 + NADPH + H+ (R00267, EC 1.1.1.42). Catalysed by isocitrate dehydrogenase: MYVA_2876.

Reaction sequence 3:
(1) L-Glutamate => N-Acetyl-L-glutamate. Acetyl-CoA + L-Glutamate <=> CoA + N-Acetyl-L-glutamate (R00259, EC 2.3.1.1). Catalysed by amino-acid N-acetyltransferase: MYVA_2268; glutamate N-acetyltransferase / amino-acid N-acetyltransferase: argJ (MYVA_2791); N-acetylglutamate synthase: MYVA_0569.
(2) N-Acetyl-L-glutamate => N-Acetyl-L-glutamate 5-phosphate. ATP + N-Acetyl-L-glutamate <=> ADP + N-Acetyl-L-glutamate 5-phosphate (R02649, EC 2.7.2.8). Catalysed by acetylglutamate kinase: argB (MYVA_2792).
(3) N-Acetyl-L-glutamate 5-phosphate => N-Acetyl-L-glutamate 5-semialdehyde. N-Acetyl-L-glutamate 5-semialdehyde + Orthophosphate + NADP+ <=> N-Acetyl-L-glutamate 5-phosphate + NADPH + H+ (R03443, EC 1.2.1.38). Catalysed by N-acetyl-gamma-glutamyl-phosphate reductase: argC (MYVA_2790).
(4) N-Acetyl-L-glutamate 5-semialdehyde => N-Acetylornithine. N-Acetylornithine + 2-Oxoglutarate <=> N-Acetyl-L-glutamate 5-semialdehyde + L-Glutamate (R02283, EC 2.6.1.11). Catalysed by acetylornithine/N-succinyldiaminopimelate aminotransferase: argD (MYVA_2793).
(5) N-Acetylornithine => L-Ornithine. N-Acetylornithine + L-Glutamate <=> L-Ornithine + N-Acetyl-L-glutamate (R02282, EC 2.3.1.35). Catalysed by glutamate N-acetyltransferase / amino-acid N-acetyltransferase: argJ.

Reaction sequence 4:
(1) 3-Methyl-2-oxobutanoic acid + Acetyl-CoA => alpha-Isopropylmalate. alpha-Isopropylmalate + CoA <=> Acetyl-CoA + 3-Methyl-2-oxobutanoic acid + H2O (R01213, EC 2.3.3.13). Catalysed by 2-isopropylmalate synthase: MYVA_5395.
(2) alpha-Isopropylmalate => (2R,3S)-3-Isopropylmalate. alpha-Isopropylmalate <=> 2-Isopropylmaleate + H2O (R03968, EC 4.2.1.33). Catalysed by 3-isopropylmalate/(R)-2-methylmalate dehydratase large subunit: MYVA_2024; 3-isopropylmalate/(R)-2-methylmalate dehydratase small subunit: leuD (MYVA_2025). Then: (2R,3S)-3-Isopropylmalate <=> 2-Isopropylmaleate + H2O (R04001, EC 4.2.1.33). Catalysed by 3-isopropylmalate/(R)-2-methylmalate dehydratase large subunit: MYVA_2024; 3-isopropylmalate/(R)-2-methylmalate dehydratase small subunit: leuD.
(3) (2R,3S)-3-Isopropylmalate => 4-Methyl-2-oxopentanoate. (2R,3S)-3-Isopropylmalate + NAD+ <=> (2S)-2-Isopropyl-3-oxosuccinate + NADH + H+ (R04426, EC 1.1.1.85). Catalysed by 3-isopropylmalate dehydrogenase: MYVA_2016. Then: 4-Methyl-2-oxopentanoate + CO2 <=> (2S)-2-Isopropyl-3-oxosuccinate (R01652). Non-enzymatic.

Reaction sequence 5 (genes listed for only part of it):
(1) Pyruvate => (R)-2-Methylmalate. Reaction R07399. No gene is listed for this step.
(2) (R)-2-Methylmalate => 2-Methylmaleate. (R)-2-Methylmalate <=> 2-Methylmaleate + H2O (R03896, EC 4.2.1.35). Catalysed by 3-isopropylmalate/(R)-2-methylmalate dehydratase large subunit: MYVA_2024; 3-isopropylmalate/(R)-2-methylmalate dehydratase small subunit: leuD.
(3) 2-Methylmaleate => D-erythro-3-Methylmalate. 2-Methylmaleate + H2O <=> D-erythro-3-Methylmalate (R03898, EC 4.2.1.35). Catalysed by 3-isopropylmalate/(R)-2-methylmalate dehydratase large subunit: MYVA_2024; 3-isopropylmalate/(R)-2-methylmalate dehydratase small subunit: leuD.
(4) D-erythro-3-Methylmalate => 2-Oxobutanoate. 2-Oxobutanoate + CO2 + NADH + H+ <=> D-erythro-3-Methylmalate + NAD+ (R00994, EC 1.1.1.85). Catalysed by 3-isopropylmalate dehydrogenase: MYVA_2016.

Further reactions:
  L-Aspartate => 4-Phospho-L-aspartate. ATP + L-Aspartate <=> ADP + 4-Phospho-L-aspartate (R00480, EC 2.7.2.4). Catalysed by aspartate kinase: MYVA_5386.
  4-Phospho-L-aspartate => L-Aspartate 4-semialdehyde. L-Aspartate 4-semialdehyde + Orthophosphate + NADP+ <=> 4-Phospho-L-aspartate + NADPH + H+ (R02291, EC 1.2.1.11). Catalysed by aspartate-semialdehyde dehydrogenase: MYVA_5385.
  2-Oxoglutarate <=> L-Glutamate. L-Alanine + 2-Oxoglutarate <=> Pyruvate + L-Glutamate (R00258, EC 2.6.1.2). Catalysed by alanine-synthesizing transaminase: MYVA_0464.
  2-Oxoglutarate => Succinyl-CoA. 2 Reduced ferredoxin + Succinyl-CoA + CO2 + 2 H+ <=> 2 Oxidized ferredoxin + 2-Oxoglutarate + CoA (R01197, EC 1.2.7.11, 1.2.7.3). Catalysed by 2-oxoglutarate/2-oxoacid ferredoxin oxidoreductase subunit alpha: MYVA_3794; 2-oxoglutarate/2-oxoacid ferredoxin oxidoreductase subunit beta: MYVA_3793.
  2-Oxoglutarate => Succinyl-CoA. 2-Oxoglutarate + CoA + NAD+ <=> Succinyl-CoA + CO2 + NADH + H+ (R08549, EC 1.2.1.105). Catalysed by dihydrolipoyl dehydrogenase: MYVA_0630; multifunctional 2-oxoglutarate metabolism enzyme: kgd (MYVA_4254).
  2-Oxoadipate => Glutaryl-CoA. 2-Oxoadipate + CoA + NAD+ <=> Glutaryl-CoA + CO2 + NADH + H+ (R01933, EC 1.2.1.-). Catalysed by dihydrolipoyl dehydrogenase: MYVA_0630.
  Pyruvate => Acetyl-CoA. Pyruvate + CoA + NAD+ <=> Acetyl-CoA + CO2 + NADH + H+ (R00209, EC 1.2.1.104). Catalysed by pyruvate dehydrogenase E1 component: MYVA_0212, aceE (MYVA_3574); dihydrolipoyl dehydrogenase: MYVA_0630; pyruvate dehydrogenase E2 component (dihydrolipoyllysine-residue acetyltransferase): sucB (MYVA_3526).
  Pyruvate => Acetyl-CoA. 2 Reduced ferredoxin + Acetyl-CoA + CO2 + 2 H+ <=> 2 Oxidized ferredoxin + Pyruvate + CoA (R01196, EC 1.2.7.11). Catalysed by 2-oxoglutarate/2-oxoacid ferredoxin oxidoreductase subunit alpha: MYVA_3794; 2-oxoglutarate/2-oxoacid ferredoxin oxidoreductase subunit beta: MYVA_3793.
  3-Methyl-2-oxobutanoic acid => 2-Methylpropanoyl-CoA. 3-Methyl-2-oxobutanoic acid + CoA + NAD+ <=> 2-Methylpropanoyl-CoA + CO2 + NADH + H+ (R01210, EC 1.2.1.25). Catalysed by 2-oxoisovalerate dehydrogenase E1 component subunit alpha: MYVA_3884; 2-oxoisovalerate dehydrogenase E1 component subunit beta: MYVA_3883; dihydrolipoyl dehydrogenase: MYVA_0630; 2-oxoisovalerate dehydrogenase E2 component (dihydrolipoyl transacylase): MYVA_3882; 2-oxoisovalerate dehydrogenase E1 component: MYVA_2369.
  2-Oxobutanoate <=> (S)-2-Aminobutanoate. (S)-2-Aminobutanoate + 2-Oxoglutarate <=> 2-Oxobutanoate + L-Glutamate (R10991, EC 2.6.1.42). Catalysed by branched-chain amino acid aminotransferase: MYVA_3521.
  (S)-3-Methyl-2-oxopentanoic acid => (S)-2-Methylbutanoyl-CoA. (S)-3-Methyl-2-oxopentanoic acid + CoA + NAD+ <=> (S)-2-Methylbutanoyl-CoA + CO2 + NADH + H+ (R03171, EC 1.2.1.25). Catalysed by 2-oxoisovalerate dehydrogenase E1 component subunit alpha: MYVA_3884; 2-oxoisovalerate dehydrogenase E1 component subunit beta: MYVA_3883; dihydrolipoyl dehydrogenase: MYVA_0630; 2-oxoisovalerate dehydrogenase E2 component (dihydrolipoyl transacylase): MYVA_3882; 2-oxoisovalerate dehydrogenase E1 component: MYVA_2369.
  alpha-Isopropylmalate => (2R,3S)-3-Isopropylmalate. (2R,3S)-3-Isopropylmalate <=> alpha-Isopropylmalate (R10170, EC 4.2.1.33). Catalysed by 3-isopropylmalate/(R)-2-methylmalate dehydratase large subunit: MYVA_2024; 3-isopropylmalate/(R)-2-methylmalate dehydratase small subunit: leuD.
  (2R,3S)-3-Isopropylmalate => 4-Methyl-2-oxopentanoate. (2R,3S)-3-Isopropylmalate + NAD+ <=> 4-Methyl-2-oxopentanoate + CO2 + NADH + H+ (R10052, EC 1.1.1.85). Catalysed by 3-isopropylmalate dehydrogenase: MYVA_2016.
  4-Methyl-2-oxopentanoate <=> L-Leucine. L-Leucine + 2-Oxoglutarate <=> 4-Methyl-2-oxopentanoate + L-Glutamate (R01090, EC 2.6.1.42). Catalysed by branched-chain amino acid aminotransferase: MYVA_3521.
  4-Methyl-2-oxopentanoate => 3-Methylbutanoyl-CoA. 4-Methyl-2-oxopentanoate + CoA + NAD+ <=> 3-Methylbutanoyl-CoA + CO2 + NADH + H+ (R01651, EC 1.2.1.25). Catalysed by 2-oxoisovalerate dehydrogenase E1 component subunit alpha: MYVA_3884; 2-oxoisovalerate dehydrogenase E1 component subunit beta: MYVA_3883; dihydrolipoyl dehydrogenase: MYVA_0630; 2-oxoisovalerate dehydrogenase E2 component (dihydrolipoyl transacylase): MYVA_3882; 2-oxoisovalerate dehydrogenase E1 component: MYVA_2369.
  2-(2'-Methylthio)ethylmalic acid <=> 3-(2'-Methylthio)ethylmalic acid (R08620, EC 4.2.1.170). Catalysed by 3-isopropylmalate/(R)-2-methylmalate dehydratase large subunit: MYVA_2024.
  Links 2-Oxo-5-methylthiopentanoic acid and Homomethionine. 2-Oxo-5-methylthiopentanoic acid + L-Amino acid <=> Homomethionine + 2-Oxo acid (R08622, EC 2.6.1.-). Catalysed by branched-chain amino acid aminotransferase: MYVA_3521.
  2-(3'-Methylthio)propylmalic acid <=> 3-(3'-Methylthio)propylmalic acid (R08624, EC 4.2.1.170). Catalysed by 3-isopropylmalate/(R)-2-methylmalate dehydratase large subunit: MYVA_2024.
  Links 2-Oxo-6-methylthiohexanoic acid and Dihomomethionine. 2-Oxo-6-methylthiohexanoic acid + L-Amino acid <=> Dihomomethionine + 2-Oxo acid (R08626, EC 2.6.1.-). Catalysed by branched-chain amino acid aminotransferase: MYVA_3521.
  2-(4'-Methylthio)butylmalic acid <=> 3-(4'-Methylthio)butylmalic acid (R08628, EC 4.2.1.170). Catalysed by 3-isopropylmalate/(R)-2-methylmalate dehydratase large subunit: MYVA_2024.
  2-(5'-Methylthio)pentylmalic acid <=> 3-(5'-Methylthio)pentylmalic acid (R08634, EC 4.2.1.170). Catalysed by 3-isopropylmalate/(R)-2-methylmalate dehydratase large subunit: MYVA_2024.
  2-(6'-Methylthio)hexylmalic acid <=> 3-(6'-Methylthio)hexylmalic acid (R08641, EC 4.2.1.170). Catalysed by 3-isopropylmalate/(R)-2-methylmalate dehydratase large subunit: MYVA_2024.
  2-(7'-Methylthio)heptylmalic acid <=> 3-(7'-Methylthio)heptylmalic acid (R08645, EC 4.2.1.170). Catalysed by 3-isopropylmalate/(R)-2-methylmalate dehydratase large subunit: MYVA_2024.

The pathway described above: 2-Oxocarboxylic acid metabolism - Mycolicibacterium vaccae
KEGG pathway mvq01210
Class: Pathway map

Modules complete in this genome:
  Valine/isoleucine biosynthesis, pyruvate => valine / 2-oxobutanoate => isoleucine (M00019)
  Ornithine biosynthesis, glutamate => ornithine (M00028)
  Citrate cycle, first carbon oxidation, oxaloacetate => 2-oxoglutarate (M00010)
  Citrate cycle, second carbon oxidation, 2-oxoglutarate => oxaloacetate (M00011)
  Leucine biosynthesis, 2-oxoisovalerate => 2-oxoisocaproate (M00432)
  Pyruvate oxidation, pyruvate => acetyl-CoA (M00307)
